KBase model GCF_000025605.1: Thiamine metabolism
Organism: Thermocrinis albus DSM 14484
6 reactions and 5 genes.
The model file names no subsystems; reactions are grouped by the subsystem or pathway that their identifiers have in BiGG, VMH, KEGG or MetaCyc, so a group may be only a fragment of its pathway.

reaction | equation | compartment | EC | gene rule | PMID
rxn02484_c0: ATP:4-amino-5-hydroxymethyl-2-methylpyrimidine 5-phosphotransferase | ATP + Toxopyrimidine <=> ADP + H+ + 4-Amino-5-phosphomethyl-2-methylpyrimidine | cytosol | 2.7.1.49 | THAL_RS01220 | -
rxn03108_c0: ATP:4-amino-2-methyl-5-phosphomethylpyrimidine phosphotransferase | ATP + H+ + 4-Amino-5-phosphomethyl-2-methylpyrimidine <=> ADP + 4-Amino-2-methyl-5-diphosphomethylpyrimidine | cytosol | 2.7.4.7 | THAL_RS01220 | -
rxn02305_c0: 2-methyl-4-amino-5-hydroxymethylpyrimidine-diphosphate:4-methyl-5-(2-phosphoethyl)-thiazole 2-methyl-4-aminopyridine-5-methenyltransferase | 4-Methyl-5--2-phosphoethyl-thiazole + 4-Amino-2-methyl-5-diphosphomethylpyrimidine <=> PPi + Thiamine phosphate | cytosol | 2.5.1.3 | THAL_RS04860 | -
rxn00438_c0: ATP:thiamin-phosphate phosphotransferase | ATP + H+ + Thiamine phosphate <=> ADP + TPP | cytosol | 2.7.4.16 | THAL_RS04405 | -
rxn07295_c0: glycine oxidase | Glycine => 3 H+ + Iminoglycine | cytosol | 1.4.3.19 | THAL_RS01390 | -
rxn03909_c0: 1-Deoxy-D-xylulose-5-phosphate pyruvate-lyase (carboxylating) | Pyruvate + H+ + Glyceraldehyde3-phosphate => CO2 + 1-deoxy-D-xylulose5-phosphate | cytosol | 2.2.1.7 | THAL_RS04325 | -